One subsystem of AGORA2 Haemophilus influenzae PittAA, a genome-scale metabolic model of Haemophilus influenzae PittAA, version 2.01: 266 reactions (part 2 of 2).
Reactions are grouped by the subsystem they have in other AGORA2 strains.

- H2O [extracellular] <-> H2O [periplasm]. Water diffusion extracellular to periplasm, no gene assigned.
- H2O [periplasm] <-> H2O [cytoplasm]. H2O Transport via Diffusion, periplasmatic, no gene assigned.
- Hydrogen sulfide [extracellular] <-> Hydrogen sulfide [periplasm]. Hydrogen sulfide diffusion extracellular to periplasm, no gene assigned.
- Hexadecanoate (n-C16:0) [extracellular] <-> Hexadecanoate (n-C16:0) [periplasm]. Hexadecanoate (n-C16:0) diffusion extracellular to periplasm, no gene assigned.
- H+ [periplasm] + Hexadecanoate (n-C16:0) [periplasm] -> H+ [cytoplasm] + Hexadecanoate (n-C16:0) [cytoplasm]. Hexadecanoate transport via proton symport, periplasmatic, no gene assigned.
- L-histidine [extracellular] <-> L-histidine [periplasm]. L-histidine diffusion extracellular to periplasm, no gene assigned.
- H+ [periplasm] + L-histidine [periplasm] <-> H+ [cytoplasm] + L-histidine [cytoplasm]. L-histidine reversible transport via proton symport, periplasmatic, no gene assigned.
- H+ [extracellular] <-> H+ [periplasm]. proton diffusion extracellular to periplasm, no gene assigned.
- L-isoleucine [extracellular] <-> L-isoleucine [periplasm]. L-isoleucine diffusion extracellular to periplasm, no gene assigned.
- H+ [periplasm] + L-isoleucine [periplasm] <-> H+ [cytoplasm] + L-isoleucine [cytoplasm]. L-isoleucine reversible transport via proton symport, periplasmatic, no gene assigned.
- L-isoleucine [periplasm] + Sodium [periplasm] -> L-isoleucine [cytoplasm] + Sodium [cytoplasm]. Transport of L-Isoleucine  via Sodium Symport, periplasmatic, no gene assigned.
- Indole [extracellular] <-> Indole [periplasm]. Indole diffusion extracellular to periplasm, no gene assigned.
- H+ [periplasm] + Indole [periplasm] <-> H+ [cytoplasm] + Indole [cytoplasm]. Indole transport via proton symport, reversible, periplasmatic, no gene assigned.
- Inosine [extracellular] <-> Inosine [periplasm]. Inosine diffusion extracellular to periplasm, no gene assigned.
- H+ [periplasm] + Inosine [periplasm] -> H+ [cytoplasm] + Inosine [cytoplasm]. inosine transport in via proton symport, irreversible, periplasmatic, no gene assigned.
- potassium [extracellular] <-> potassium [periplasm]. potassium diffusion extracellular to periplasm, no gene assigned.
- potassium [periplasm] <-> potassium [cytoplasm]. potassium transport via uniport reversible (facilitated diffusion), periplasmatic, no gene assigned.
- H+ [periplasm] + potassium [cytoplasm] -> H+ [cytoplasm] + potassium [periplasm]. potassium proton antiporter irreversible, periplasmatic, no gene assigned.
- D-lactate [extracellular] <-> D-lactate [periplasm]. D-lactate diffusion extracellular to periplasm, no gene assigned.
- H+ [periplasm] + D-lactate [periplasm] <-> H+ [cytoplasm] + D-lactate [cytoplasm]. D-Lactate Transport via Proton Symport, periplasmatic, no gene assigned.
- L-lactate [extracellular] <-> L-lactate [periplasm]. L-lactate diffusion extracellular to periplasm, no gene assigned.
- H+ [periplasm] + L-lactate [periplasm] <-> H+ [cytoplasm] + L-lactate [cytoplasm]. L-Lactate Reversible Transport via Proton Symport, periplasmatic, no gene assigned.
- L-leucine [extracellular] <-> L-leucine [periplasm]. L-leucine diffusion extracellular to periplasm, no gene assigned.
- H+ [periplasm] + L-leucine [periplasm] <-> H+ [cytoplasm] + L-leucine [cytoplasm]. L-leucine reversible transport via proton symport, periplasmatic, no gene assigned.
- L-leucine [periplasm] + Sodium [periplasm] -> L-leucine [cytoplasm] + Sodium [cytoplasm]. Transport of L-Leucine via Sodium Symport, periplasmatic, no gene assigned.
- Maltose [extracellular] <-> Maltose [periplasm]. Maltose diffusion extracellular to periplasm, no gene assigned.
- Maltose [periplasm] + Phosphoenolpyruvate [cytoplasm] -> Maltose 6-phosphate [cytoplasm] + Pyruvate [cytoplasm]. maltose transport via PEP:Pyr PTS, periplasmatic, no gene assigned.
- L-malate [extracellular] <-> L-malate [periplasm]. (S)-malate(2-) diffusion extracellular to periplasm, no gene assigned.
- H+ [periplasm] + L-malate [periplasm] <-> H+ [cytoplasm] + L-malate [cytoplasm]. L-malate reversible transport via proton symport, periplasmatic, no gene assigned.
- D-Mannose [extracellular] <-> D-Mannose [periplasm]. D-Mannose diffusion extracellular to periplasm, no gene assigned.
- ATP [cytoplasm] + H2O [cytoplasm] + D-Mannose [periplasm] -> ADP [cytoplasm] + H+ [cytoplasm] + D-Mannose [cytoplasm] + phosphate [cytoplasm]. mannose transport via ABC transporter, periplasmatic, no gene assigned.
- D-Mannose [periplasm] + Phosphoenolpyruvate [cytoplasm] -> D-Mannose 6-phosphate [cytoplasm] + Pyruvate [cytoplasm]. D-mannose transport via PEP:Pyr PTS, periplasmatic, no gene assigned.
- methanol [extracellular] <-> methanol [periplasm]. methanol diffusion extracellular to periplasm, no gene assigned.
- methanol [periplasm] <-> methanol [cytoplasm]. Methanol Diffusion, periplasmatic, no gene assigned.
- L-methionyl-L-alanine [extracellular] <-> L-methionyl-L-alanine [periplasm]. L-methionyl-L-alanine diffusion extracellular to periplasm, no gene assigned.
- ATP [cytoplasm] + H2O [cytoplasm] + L-methionyl-L-alanine [periplasm] -> ADP [cytoplasm] + H+ [cytoplasm] + L-methionyl-L-alanine [cytoplasm] + phosphate [cytoplasm]. L-methionyl-L-alanine transport via ABC system, periplasmatic, no gene assigned.
- L-methionine-R-sulfoxide [extracellular] <-> L-methionine-R-sulfoxide [periplasm]. L-methionine-R-sulfoxide diffusion extracellular to periplasm, no gene assigned.
- ATP [cytoplasm] + H2O [cytoplasm] + L-methionine-R-sulfoxide [periplasm] -> ADP [cytoplasm] + H+ [cytoplasm] + L-methionine-R-sulfoxide [cytoplasm] + phosphate [cytoplasm]. L-methionine R-oxide transport via ABC system, periplasmatic, no gene assigned.
- L-Methionine Sulfoxide [extracellular] <-> L-Methionine Sulfoxide [periplasm]. L-Methionine Sulfoxide diffusion extracellular to periplasm, no gene assigned.
- ATP [cytoplasm] + H2O [cytoplasm] + L-Methionine Sulfoxide [periplasm] -> ADP [cytoplasm] + H+ [cytoplasm] + L-Methionine Sulfoxide [cytoplasm] + phosphate [cytoplasm]. L-methionine S-oxide transport via ABC system, periplasmatic, no gene assigned.
- D-Methionine [extracellular] <-> D-Methionine [periplasm]. D-Methionine diffusion extracellular to periplasm, no gene assigned.
- ATP [cytoplasm] + H2O [cytoplasm] + D-Methionine [periplasm] -> ADP [cytoplasm] + H+ [cytoplasm] + D-Methionine [cytoplasm] + phosphate [cytoplasm]. D-methionine transport via ABC system, periplasmatic, no gene assigned.
- L-methionine [extracellular] <-> L-methionine [periplasm]. L-methionine diffusion extracellular to periplasm, no gene assigned.
- ATP [cytoplasm] + H2O [cytoplasm] + L-methionine [periplasm] -> ADP [cytoplasm] + H+ [cytoplasm] + L-methionine [cytoplasm] + phosphate [cytoplasm]. L-methionine transport via ABC system, periplasmatic, no gene assigned.
- magnesium [extracellular] <-> magnesium [periplasm]. magnesium diffusion extracellular to periplasm, no gene assigned.
- ATP [cytoplasm] + H2O [cytoplasm] + magnesium [periplasm] -> ADP [cytoplasm] + H+ [cytoplasm] + magnesium [cytoplasm] + phosphate [cytoplasm]. magnesium transport via ABC system, periplasmatic, no gene assigned.
- magnesium [cytoplasm] <-> magnesium [periplasm]. magnesium transport in/out via permease (no H+), periplasmatic, no gene assigned.
- Menaquinone 8 [cytoplasm] <-> Menaquinone 8 [periplasm]. Menaquinone Secretion/ Uptake (Menaquinone 8), periplasmatic, no gene assigned.
- Menaquinone 8 [extracellular] <-> Menaquinone 8 [periplasm]. Menaquinone 8 diffusion extracellular to periplasm, no gene assigned.
- Mn2+ [extracellular] <-> Mn2+ [periplasm]. Mn2+ diffusion extracellular to periplasm, no gene assigned.
- ATP [cytoplasm] + H2O [cytoplasm] + Mn2+ [periplasm] -> ADP [cytoplasm] + H+ [cytoplasm] + Mn2+ [cytoplasm] + phosphate [cytoplasm]. manganese transport via ABC system, periplasmatic, no gene assigned.
- D-Mannitol [extracellular] <-> D-Mannitol [periplasm]. D-Mannitol diffusion extracellular to periplasm, no gene assigned.
- D-Mannitol [periplasm] + Phosphoenolpyruvate [cytoplasm] -> D-Mannitol 1-phosphate [cytoplasm] + Pyruvate [cytoplasm]. mannitol transport via PEP:Pyr PTS, periplasmatic, no gene assigned.
- Sodium [extracellular] <-> Sodium [periplasm]. Sodium diffusion extracellular to periplasm, no gene assigned.
- H+ [cytoplasm] + Nicotinate [cytoplasm] <-> H+ [periplasm] + Nicotinate [periplasm]. Nicotinic acid transport by proton symport reversible, periplasmatic, no gene assigned.
- Nicotinate [extracellular] <-> Nicotinate [periplasm]. Nicotinate diffusion extracellular to periplasm, no gene assigned.
- H+ [periplasm] + Sodium [cytoplasm] <-> H+ [cytoplasm] + Sodium [periplasm]. Sodium Proton Antiporter (H:Na Is 1:1), periplasmatic, no gene assigned.
- H+ [cytoplasm] + Nicotinamide [cytoplasm] <-> H+ [periplasm] + Nicotinamide [periplasm]. Nicotinamide transport by proton symport reversible, periplasmatic, no gene assigned.
- Nicotinamide [extracellular] <-> Nicotinamide [periplasm]. Nicotinamide diffusion extracellular to periplasm, no gene assigned.
- Nitrosochloramphenicol [extracellular] <-> Nitrosochloramphenicol [periplasm]. Nitrosochloramphenicol diffusion extracellular to periplasm, no gene assigned.
- Nitrosochloramphenicol [periplasm] <-> Nitrosochloramphenicol [cytoplasm]. Nitrosochloramphenicol transport, reversible, hypothetical reaction, periplasmatic, no gene assigned.
- Ammonium [periplasm] <-> Ammonium [cytoplasm]. Transport of Ammonium ion, periplasmatic, no gene assigned.
- Ammonium [extracellular] <-> Ammonium [periplasm]. Ammonium diffusion extracellular to periplasm, no gene assigned.
- NMN [extracellular] <-> NMN [periplasm]. NMN diffusion extracellular to periplasm, no gene assigned.
- NMN [periplasm] -> NMN [cytoplasm]. NMN permease, periplasmatic, no gene assigned.
- Nitrite [extracellular] <-> Nitrite [periplasm]. Nitrite diffusion extracellular to periplasm, no gene assigned.
- Nitrate [extracellular] <-> Nitrate [periplasm]. Nitrate diffusion extracellular to periplasm, no gene assigned.
- Nitrazepam, Benzalin, Neozepam [extracellular] <-> Nitrazepam, Benzalin, Neozepam [periplasm]. Nitrazepam, Benzalin, Neozepam diffusion extracellular to periplasm, no gene assigned.
- Nitrazepam, Benzalin, Neozepam [periplasm] <-> Nitrazepam, Benzalin, Neozepam [cytoplasm]. Nitrazepam transport, reversible, hypothetical reaction, periplasmatic, no gene assigned.
- O2 [periplasm] -> O2 [cytoplasm]. O2 transport in via diffusion, periplasmatic, no gene assigned.
- O2 [extracellular] <-> O2 [periplasm]. O2 diffusion extracellular to periplasm, no gene assigned.
- octadecanoate (n-C18:0) [extracellular] <-> octadecanoate (n-C18:0) [periplasm]. octadecanoate (n-C18:0) diffusion extracellular to periplasm, no gene assigned.
- H+ [periplasm] + octadecanoate (n-C18:0) [periplasm] -> H+ [cytoplasm] + octadecanoate (n-C18:0) [cytoplasm]. Octadecanoate transport via proton symport, periplasmatic, no gene assigned.
- Protoheme [extracellular] <-> Protoheme [periplasm]. Protoheme diffusion extracellular to periplasm, no gene assigned.
- ATP [cytoplasm] + H2O [cytoplasm] + Protoheme [periplasm] -> ADP [cytoplasm] + H+ [cytoplasm] + Protoheme [cytoplasm] + phosphate [cytoplasm]. Heme transport via ABC system, periplasmatic, no gene assigned.
- L-phenylalanine [extracellular] <-> L-phenylalanine [periplasm]. L-phenylalanine diffusion extracellular to periplasm, no gene assigned.
- H+ [periplasm] + L-phenylalanine [periplasm] <-> H+ [cytoplasm] + L-phenylalanine [cytoplasm]. L-phenylalanine reversible transport via proton symport, periplasmatic, no gene assigned.
- Pimelate [extracellular] <-> Pimelate [periplasm]. Pimelate diffusion extracellular to periplasm, no gene assigned.
- Pimelate [periplasm] <-> Pimelate [cytoplasm]. pimelate transport via diffusion, reversible, periplasmatic, no gene assigned.
- ATP [cytoplasm] + H2O [cytoplasm] + phosphate [periplasm] -> ADP [cytoplasm] + H+ [cytoplasm] + 2 phosphate [cytoplasm]. phosphate transport via ABC system, periplasmatic, no gene assigned.
- H+ [periplasm] + phosphate [periplasm] <-> H+ [cytoplasm] + phosphate [cytoplasm]. Transport of Orthophosphate, periplasmatic, no gene assigned.
- phosphate [extracellular] <-> phosphate [periplasm]. hydrogenphosphate diffusion extracellular to periplasm, no gene assigned.
- (R)-Pantothenate [extracellular] <-> (R)-Pantothenate [periplasm]. (R)-Pantothenate diffusion extracellular to periplasm, no gene assigned.
- Sodium [periplasm] + (R)-Pantothenate [periplasm] -> Sodium [cytoplasm] + (R)-Pantothenate [cytoplasm]. Pantothenate sodium symporter, periplasmatic, no gene assigned.
- H+ [cytoplasm] + Diphosphate [cytoplasm] -> H+ [periplasm] + Diphosphate [periplasm]. Diphosphate export via proton symport, periplasmatic, no gene assigned.
- Diphosphate [extracellular] <-> Diphosphate [periplasm]. Diphosphate diffusion extracellular to periplasm, no gene assigned.
- Phenylpropanoate [extracellular] <-> Phenylpropanoate [periplasm]. Phenylpropanoate diffusion extracellular to periplasm, no gene assigned.
- H+ [periplasm] + Phenylpropanoate [periplasm] <-> H+ [cytoplasm] + Phenylpropanoate [cytoplasm]. 3-phenylpropionate transport via proton symport, reversible, periplasmatic, no gene assigned.
- L-proline [extracellular] <-> L-proline [periplasm]. L-proline diffusion extracellular to periplasm, no gene assigned.
- Sodium [periplasm] + L-proline [periplasm] <-> Sodium [cytoplasm] + L-proline [cytoplasm]. proline transporter, periplasmatic, no gene assigned.
- Putrescine [extracellular] <-> Putrescine [periplasm]. Putrescine diffusion extracellular to periplasm, no gene assigned.
- ATP [cytoplasm] + H2O [cytoplasm] + Putrescine [periplasm] -> ADP [cytoplasm] + H+ [cytoplasm] + phosphate [cytoplasm] + Putrescine [cytoplasm]. Putrescine-ABC transport, periplasmatic (EC 3.6.3.31), no gene assigned.
- Pyruvate [extracellular] <-> Pyruvate [periplasm]. pyruvate diffusion extracellular to periplasm, no gene assigned.
- Riboflavin [extracellular] <-> Riboflavin [periplasm]. Riboflavin diffusion extracellular to periplasm, no gene assigned.
- H+ [periplasm] + Riboflavin [periplasm] <-> H+ [cytoplasm] + Riboflavin [cytoplasm]. riboflavin transport in via proton symport reversible, periplasmatic, no gene assigned.
- D-ribose [extracellular] <-> D-ribose [periplasm]. D-ribose diffusion extracellular to periplasm, no gene assigned.
- ATP [cytoplasm] + H2O [cytoplasm] + D-ribose [periplasm] -> ADP [cytoplasm] + H+ [cytoplasm] + phosphate [cytoplasm] + D-ribose [cytoplasm]. D-ribose transport via ABC system, periplasmatic (EC 3.6.3.17), no gene assigned.
- Salicin [extracellular] <-> Salicin [periplasm]. Salicin diffusion extracellular to periplasm, no gene assigned.
- Phosphoenolpyruvate [cytoplasm] + Salicin [periplasm] -> Pyruvate [cytoplasm] + Salicin 6-phosphate [cytoplasm]. salicin transport via PEP:Pyr PTS, periplasmatic, no gene assigned.
- D-glucitol [extracellular] <-> D-glucitol [periplasm]. D-glucitol diffusion extracellular to periplasm, no gene assigned.
- Phosphoenolpyruvate [cytoplasm] + D-glucitol [periplasm] -> Pyruvate [cytoplasm] + D-Sorbitol 6-phosphate [cytoplasm]. D sorbitol transport via PEPPyr PTS, periplasmatic, no gene assigned.
- L-serine [extracellular] <-> L-serine [periplasm]. L-serine diffusion extracellular to periplasm, no gene assigned.
- H+ [periplasm] + L-serine [periplasm] -> H+ [cytoplasm] + L-serine [cytoplasm]. Major Facilitator (Mfs) Tcdb:2.A.18.8.1, periplasmatic, no gene assigned.
- L-serine [periplasm] <-> L-serine [cytoplasm]. Major Facilitator (Mfs) Tcdb:2.A.1.44.1, periplasmatic, no gene assigned.
- Siroheme [extracellular] <-> Siroheme [periplasm]. Siroheme diffusion extracellular to periplasm, no gene assigned.
- ATP [cytoplasm] + H2O [cytoplasm] + Siroheme [periplasm] -> ADP [cytoplasm] + H+ [cytoplasm] + phosphate [cytoplasm] + Siroheme [cytoplasm]. Siroheme transport via ABC system, periplasmatic, no gene assigned.
- sulfate [extracellular] <-> sulfate [periplasm]. sulfate diffusion extracellular to periplasm, no gene assigned.
- H+ [periplasm] + sulfate [periplasm] <-> H+ [cytoplasm] + sulfate [cytoplasm]. sulfate transport in via proton symport, periplasmatic, no gene assigned.
- ATP [cytoplasm] + H2O [cytoplasm] + sulfate [periplasm] -> ADP [cytoplasm] + H+ [cytoplasm] + phosphate [cytoplasm] + sulfate [cytoplasm]. sulfate transport via ABC system, periplasmatic (EC 3.6.3.25), no gene assigned.
- Spermidine [extracellular] <-> Spermidine [periplasm]. Spermidine diffusion extracellular to periplasm, no gene assigned.
- ATP [cytoplasm] + H2O [cytoplasm] + Spermidine [periplasm] -> ADP [cytoplasm] + H+ [cytoplasm] + phosphate [cytoplasm] + Spermidine [cytoplasm]. spermidine transport via ABC system, periplasmatic (EC 3.6.3.31), no gene assigned.
- Succinate [extracellular] <-> Succinate [periplasm]. Succinate diffusion extracellular to periplasm, no gene assigned.
- H+ [periplasm] + Succinate [periplasm] <-> H+ [cytoplasm] + Succinate [cytoplasm]. succinate transport via proton symport, periplasmatic, no gene assigned.
- Sucrose [extracellular] <-> Sucrose [periplasm]. Sucrose diffusion extracellular to periplasm, no gene assigned.
- Phosphoenolpyruvate [cytoplasm] + Sucrose [periplasm] -> Pyruvate [cytoplasm] + Sucrose 6-phosphate [cytoplasm]. sucrose transport via PEP:Pyr PTS, periplasmatic, no gene assigned.
- Thiamin [extracellular] <-> Thiamin [periplasm]. Thiamin diffusion extracellular to periplasm, no gene assigned.
- ATP [cytoplasm] + H2O [cytoplasm] + Thiamin [periplasm] -> ADP [cytoplasm] + H+ [cytoplasm] + phosphate [cytoplasm] + Thiamin [cytoplasm]. thiamine transport via ABC system, periplasmatic, no gene assigned.
- Trimethylamine N-oxide [extracellular] <-> Trimethylamine N-oxide [periplasm]. Trimethylamine N-oxide diffusion extracellular to periplasm, no gene assigned.
- trimethylamine [extracellular] <-> trimethylamine [periplasm]. trimethylamine diffusion extracellular to periplasm, no gene assigned.
- Trehalose [extracellular] <-> Trehalose [periplasm]. Trehalose diffusion extracellular to periplasm, no gene assigned.
- Phosphoenolpyruvate [cytoplasm] + Trehalose [periplasm] -> Pyruvate [cytoplasm] + alpha,alpha-Trehalose 6-phosphate [cytoplasm]. trehalose transport via PEP:Pyr PTS, periplasmatic (EC 2.7.1.69), no gene assigned.
- L-tryptophan [extracellular] <-> L-tryptophan [periplasm]. L-tryptophan diffusion extracellular to periplasm, no gene assigned.
- H+ [periplasm] + L-tryptophan [periplasm] <-> H+ [cytoplasm] + L-tryptophan [cytoplasm]. L-tryptophan reversible transport via proton symport, periplasmatic, no gene assigned.
- tetradecanoate (n-C14:0) [extracellular] <-> tetradecanoate (n-C14:0) [periplasm]. tetradecanoate (n-C14:0) diffusion extracellular to periplasm, no gene assigned.
- H+ [periplasm] + tetradecanoate (n-C14:0) [periplasm] -> H+ [cytoplasm] + tetradecanoate (n-C14:0) [cytoplasm]. Tetradecanoate transport via proton symport, periplasmatic, no gene assigned.
- L-tyrosine [extracellular] <-> L-tyrosine [periplasm]. L-tyrosine diffusion extracellular to periplasm, no gene assigned.
- H+ [periplasm] + L-tyrosine [periplasm] <-> H+ [cytoplasm] + L-tyrosine [cytoplasm]. L-tyrosine reversible transport via proton symport, periplasmatic, no gene assigned.
- uracil [extracellular] <-> uracil [periplasm]. uracil diffusion extracellular to periplasm, no gene assigned.
- H+ [periplasm] + uracil [periplasm] <-> H+ [cytoplasm] + uracil [cytoplasm]. uracil transport in via proton symport reversible, periplasmatic, no gene assigned.
- Urea [extracellular] <-> Urea [periplasm]. Urea diffusion extracellular to periplasm, no gene assigned.
- L-valine [extracellular] <-> L-valine [periplasm]. L-valine diffusion extracellular to periplasm, no gene assigned.
- H+ [periplasm] + L-valine [periplasm] <-> H+ [cytoplasm] + L-valine [cytoplasm]. L-valine reversible transport via proton symport, periplasmatic, no gene assigned.
- Sodium [periplasm] + L-valine [periplasm] -> Sodium [cytoplasm] + L-valine [cytoplasm]. L-Valine Transport in via Sodium Symport, periplasmatic, no gene assigned.
- aldehydo-D-xylose [extracellular] <-> aldehydo-D-xylose [periplasm]. aldehydo-D-xylose diffusion extracellular to periplasm, no gene assigned.
- ATP [cytoplasm] + H2O [cytoplasm] + aldehydo-D-xylose [periplasm] -> ADP [cytoplasm] + H+ [cytoplasm] + phosphate [cytoplasm] + aldehydo-D-xylose [cytoplasm]. D-xylose transport via ABC system, periplasmatic, no gene assigned.
- Zinc [extracellular] <-> Zinc [periplasm]. Zinc diffusion extracellular to periplasm, no gene assigned.
- ATP [cytoplasm] + H2O [cytoplasm] + Zinc [periplasm] -> ADP [cytoplasm] + H+ [cytoplasm] + phosphate [cytoplasm] + Zinc [cytoplasm]. zinc transport via ABC system, periplasmatic (EC 3.6.3.5), no gene assigned.

Subsystem: Transport, periplasmatic